Cardiolipin Biosynthesis CL(13:0/i-17:0/i-24:0/i-24:0) (SMP0198412)

Organism: Homo sapiens
Category: Metabolic

Reactions among these elements:
1. Dihydroxyacetone phosphate + NADH => Glycerol 3-phosphate + NAD; enzyme: Glycerol-3-phosphate dehydrogenase [NAD(+)], cytoplasmic (GPD1)

Proteins:
Glycerol-3-phosphate dehydrogenase [NAD(+)], cytoplasmic (GPD1, P21695); 1-Acyl-sn-glycerol-3-phosphate acyltransferase epsilon (AGPAT5, Q9NUQ2); Phosphatidate cytidylyltransferase 2 (CDS2, O95674); CDP-diacylglycerol--glycerol-3-phosphate 3-phosphatidyltransferase, mitochondrial (PGS1, Q32NB8); Phosphatidylglycerophosphatase and protein-tyrosine phosphatase 1 (PTPMT1, Q8WUK0); Cardiolipin synthase (CRLS1, Q9UJA2); Glycerol-3-phosphate acyltransferase

Genes in the diagram:
GPAM

Metabolites:
CDP-DG(i-24:0/i-24:0); Coenzyme A; Cytidine monophosphate; Cytidine triphosphate; Dihydroxyacetone phosphate; Glycerol 3-phosphate; Hydrogen Ion; Isoheptadecanoyl-CoA; NAD; NADH; PG(16:0/16:0); Phosphate; Pyrophosphate; Tridecanoyl-CoA; Water

Description:
Cardiolipin (CL) is an important component of the inner mitochondrial membrane where it constitutes about 20% of the total lipid composition. It is essential for the optimal function of numerous enzymes that are involved in mitochondrial energy metabolism (Wikipedia). Cardiolipin biosynthesis occurs mainly in the mitochondria, but there also exists an alternative synthesis route for CDP-diacylglycerol that takes place in the endoplasmic reticulum. This second route may supplement this pathway. All membrane-localized enzymes are coloured dark green in the image. First, dihydroxyacetone phosphate (or glycerone phosphate) from glycolysis is used by the cytosolic enzyme glycerol-3-phosphate dehydrogenase [NAD(+)] to synthesize sn-glycerol 3-phosphate. Second, the mitochondrial outer membrane enzyme glycerol-3-phosphate acyltransferase esterifies an acyl-group to the sn-1 position of sn-glycerol 3-phosphate to form 1-acyl-sn-glycerol 3-phosphate (lysophosphatidic acid or LPA). Third, the enzyme 1-acyl-sn-glycerol-3-phosphate acyltransferase converts LPA into phosphatidic acid (PA or 1,2-diacyl-sn-glycerol 3-phosphate) by esterifying an acyl-group to the sn-2 position of the glycerol backbone. PA is then transferred to the inner mitochondrial membrane to continue cardiolipin synthesis. Fourth, magnesium-dependent phosphatidate cytidylyltransferase catalyzes the conversion of PA into CDP-diacylglycerol. Fifth, CDP-diacylglycerol--glycerol-3-phosphate 3-phosphatidyltransferase synthesizes phosphatidylglycerophosphate (PGP). Sixth, phosphatidylglycerophosphatase and protein-tyrosine phosphatase dephosphorylates PGP to form phosphatidylglycerol (PG). Last, cardiolipin synthase catalyzes the synthesis of cardiolipin by transferring a phosphatidyl group from a second CDP-diacylglycerol to PG. It requires a divalent metal cation cofactor.

References:
PMID 16678169, PMID 21173190, PMID 22409430, PMID 16460752, PMID 24549054, PMID 7772607, PMID 14702039, PMID 17974005